Primary bile acid biosynthesis in Lacticaseibacillus paracasei
Subsystem of Lactobacillus paracasei strain B2 (Tjmoutinho/Lactobacillus), a genome-scale metabolic model of Lacticaseibacillus paracasei. It holds 6 reactions and 3 genes.
The model file names no subsystems; reactions are grouped by the subsystem or pathway that their identifiers have in BiGG, VMH, KEGG or MetaCyc, so a group may be only a fragment of its pathway.

reaction | equation | compartment | EC | gene rule | PMID
rxn02796_c: chenodeoxycholoyltaurine amidohydrolase | H2O + Taurochenodeoxycholate ⇌ Taurine + Chenodiol | cytosol | 3.5.1.24, 3.5.1.74 | 1597_._135_._peg_._1661 or 1597_._135_._peg_._2513 | -
rxn02015_c: Taurocholate amidohydrolase | H2O + Taurocholate ⇌ Taurine + Cholate | cytosol | 3.5.1.24 | 1597_._135_._peg_._1661 or 1597_._135_._peg_._2513 | -
rxn04068_c: Glycocholate amidohydrolase | H2O + Glycocholate ⇌ Glycine + Cholate | cytosol | 3.5.1.24 | 1597_._135_._peg_._1661 or 1597_._135_._peg_._2513 | -
rxn02795_c: Glycochenodeoxycholate amidohydrolase | H2O + Glycochenodeoxycholate ⇌ Glycine + Chenodiol | cytosol | 3.5.1.24 | 1597_._135_._peg_._1661 or 1597_._135_._peg_._2513 | -
rxn02639_c: 3alpha,7alpha,12alpha-trihydroxy-5beta-cholanoyl-CoA:propanoyl-CoA C-acyltransferase | Propionyl-CoA + Choloyl-CoA ⇌ CoA + 3alpha,7alpha,12alpha-Trihydroxy-5beta-24-oxocholestanoyl-CoA | cytosol | 2.3.1.176 | 1597_._135_._peg_._2859 | -
rxn14138_c: Propanoyl-CoA:acetyl-CoA C-acyltransferase | Propionyl-CoA + Chenodeoxycholoyl-CoA ⇌ CoA + 3alpha,7alpha-Dihydroxy-5beta-24-oxocholestanoyl-CoA | cytosol | 2.3.1.176 | 1597_._135_._peg_._2859 | -